Path2Models BMID000000142222: Thiamine metabolism
Organism: Solitalea canadensis (strain ATCC 29591 / DSM 3403 / NBRC 15130 / NCIMB 12057 / USAM 9D)
9 reactions and 12 genes.
The model assigns no subsystems; reactions are grouped by the KEGG pathway of their KEGG reaction, so a group may be only a fragment of its pathway. Arrows are two-way because the pipeline did not curate directions.

1. L-cysteine:[ThiI] sulfurtransferase (MNXR48815_i), EC 2.8.1.7
   L-cysteine zwitterion + [Enzyme]-cysteine <-> L-alanine zwitterion + [Enzyme]-S-sulfanylcysteine  (intracellular)
   Genes: Solca_0780 or Solca_2328 or Solca_2660

2. ATP:4-methyl-5-(2-hydroxyethyl)-thiazole 2-phosphotransferase (MNXR2946_i), EC 2.7.1.50
   H(+) + ADP + 4-methyl-5-(2-phosphonatooxyethyl)thiazole(2-) <-> ATP + 5-(2-hydroxyethyl)-4-methylthiazole  (intracellular)
   Genes: Solca_3813

3. ATP:4-amino-2-methyl-5-phosphomethylpyrimidine phosphotransferase (MNXR55840_i), EC 2.7.4.7
   2-Methyl-4-amino-5-hydroxymethylpyrimidine diphosphate + ADP <-> ATP + 4-amino-2-methyl-5-phosphonatomethylpyrimidine(2-)  (intracellular)
   Genes: Solca_3811

4. ATP:4-amino-5-hydroxymethyl-2-methylpyrimidine 5-phosphotransferase (MNXR2985_i), EC 2.7.1.49
   H(+) + ADP + 4-amino-2-methyl-5-phosphonatomethylpyrimidine(2-) <-> ATP + 4-amino-5-hydroxymethyl-2-methylpyrimidine  (intracellular)
   Genes: Solca_3811

5. R03472 (MNXR15334_i)
   4-amino-5-hydroxymethyl-2-methylpyrimidine <-> 5-amino-1-(5-phosphonato-D-ribosyl)imidazol-3-ium  (intracellular)
   Genes: Solca_3873

6. 2-methyl-4-amino-5-hydroxymethylpyrimidine-diphosphate:4-methyl-5-(2-phosphoethyl)-thiazole 2-methyl-4-aminopyridine-5-methenyltransferase (MNXR55960_i), EC 2.5.1.3
   H(+) + 2-Methyl-4-amino-5-hydroxymethylpyrimidine diphosphate + 4-methyl-5-(2-phosphonatooxyethyl)thiazole(2-) <-> diphosphate(3-) + thiamine(1+) monophosphate(2-)  (intracellular)
   Genes: Solca_3535 or Solca_3812 or Solca_3868 or Solca_3872

7. ATP:thiamin-phosphate phosphotransferase (MNXR55959_i), EC 2.7.4.16
   ATP + thiamine(1+) monophosphate(2-) <-> ADP + Thiamine diphosphate  (intracellular)
   Genes: Solca_3859

8. Thiamin diphosphate phosphohydrolase (MNXR55934_i), EC 3.6.1.15
   H2O + Thiamine diphosphate <-> H(+) + thiamine(1+) monophosphate(2-) + phosphate  (intracellular)
   Genes: Solca_3859

9. 1-Deoxy-D-xylulose-5-phosphate pyruvate-lyase (carboxylating) (MNXR1819_i), EC 2.2.1.7
   H(+) + pyruvate + D-glyceraldehyde 3-phosphate <-> CO(2) + 1-deoxy-D-xylulose 5-phosphate(2-)  (intracellular)
   Genes: Solca_4330

Genes: Solca_3859, Solca_0780, Solca_2328, Solca_2660, Solca_3873, Solca_3813, Solca_3811, Solca_3535, Solca_3812, Solca_3868, Solca_3872, Solca_4330